ecModel_batch (SysBioChalmers/EnzymeConstrained_humanModels): Glycosphingolipid biosynthesis-globo series
Organism: Homo sapiens
14 reactions and 12 genes.

reaction | equation | compartment | EC | gene rule | PMID
(No1) | LacCer pool [cytosol] + UDP-galactose [cytosol] + 4444.44 prot_Q9NPC4 [extracellular] → globotriaosylceramide [cytosol] + H+ [cytosol] + UDP [cytosol] | several | - | A4GALT | -
(No1) | globotriaosylceramide [cytosol] + H2O [cytosol] + 2.7778e-11 prot_P06280 [extracellular] → galactose [cytosol] + LacCer pool [cytosol] | several | - | GLA | -
(arm) | globoside + H2O → pmet_HMR_0807 | cytosol | - | HEXB or HEXD or HEXA | -
(No1) | 2.0032e-07 prot_P07686 [extracellular] + pmet_HMR_0807 [cytosol] → globotriaosylceramide [cytosol] + N-acetylgalactosamine [cytosol] | several | - | HEXB | -
(No2) | 2.0032e-07 prot_Q8WVB3 [extracellular] + pmet_HMR_0807 [cytosol] → globotriaosylceramide [cytosol] + N-acetylgalactosamine [cytosol] | several | - | HEXD | -
(No3) | 2.0032e-07 prot_P06865 [extracellular] + pmet_HMR_0807 [cytosol] → globotriaosylceramide [cytosol] + N-acetylgalactosamine [cytosol] | several | - | HEXA | -
(No1) | globoside [cytosol] + UDP-galactose [cytosol] + 5.4616e-08 prot_Q9Y2C3 [extracellular] → galactosylgloboside [cytosol] + H+ [cytosol] + UDP [cytosol] | several | - | B3GALT5 | -
(arm) | CMP-N-acetylneuraminate + galactosylgloboside → pmet_HMR_0812 | cytosol | - | ST3GAL1 or ST3GAL4 or ST3GAL2 | -
(No1) | 8.6806e-06 prot_Q11201 [extracellular] + pmet_HMR_0812 [cytosol] → CMP [cytosol] + monosialylgalactosylgloboside [cytosol] | several | - | ST3GAL1 | -
(No1) | monosialylgalactosylgloboside [cytosol] + UDP-N-acetyl-D-galactosamine [cytosol] + 0.016033 prot_Q92185 [extracellular] → UDP [cytosol] + V3(NeuAc)2-Gb5Cer [cytosol] | several | - | ST8SIA1 | -
(No2) | 0.00047081 prot_Q11206 [extracellular] + pmet_HMR_0812 [cytosol] → CMP [cytosol] + monosialylgalactosylgloboside [cytosol] | several | - | ST3GAL4 | -
(No3) | 8.6806e-06 prot_Q16842 [extracellular] + pmet_HMR_0812 [cytosol] → CMP [cytosol] + monosialylgalactosylgloboside [cytosol] | several | - | ST3GAL2 | -
(No1) | globoside [cytosol] + UDP-N-acetyl-D-galactosamine [cytosol] + 8.0051e-05 prot_Q8N5D6 [extracellular] → H+ [cytosol] + IV3GalNAca-Gb4Cer [cytosol] + UDP [cytosol] | several | - | GBGT1 | -
(No1) | H2O [cytosol] + IV3GalNAca-Gb4Cer [cytosol] + 1.7042e-05 prot_P17050 [extracellular] → globoside [cytosol] + N-acetylgalactosamine [cytosol] | several | - | NAGA | -

Genes: A4GALT, GLA, HEXB, HEXD, HEXA, B3GALT5, GBGT1, NAGA, ST3GAL1, ST3GAL4, ST3GAL2, ST8SIA1